Cardiolipin Biosynthesis CL(i-12:0/a-25:0/a-17:0/a-17:0) (SMP0050794, PW051702)

Organism: Homo sapiens
Category: Disease

Description
Cardiolipin (CL) is an important component of the inner mitochondrial membrane where it constitutes about 20% of the total lipid composition. It is essential for the optimal function of numerous enzymes that are involved in mitochondrial energy metabolism. (Wikipedia) Cardiolipin biosynthesis occurs mainly in the mitochondria, but there also exists an alternative synthesis route for CDP-diacylglycerol that takes place in the endoplasmic reticulum. This second route may supplement this pathway. All membrane-localized enzymes are coloured dark green in the image. First, dihydroxyacetone phosphate (or glycerone phosphate) from glycolysis is used by the cytosolic enzyme glycerol-3-phosphate dehydrogenase [NAD(+)] to synthesize sn-glycerol 3-phosphate. Second, the mitochondrial outer membrane enzyme glycerol-3-phosphate acyltransferase esterifies an acyl-group to the sn-1 position of sn-glycerol 3-phosphate to form 1-acyl-sn-glycerol 3-phosphate (lysophosphatidic acid or LPA). Third, the enzyme 1-acyl-sn-glycerol-3-phosphate acyltransferase converts LPA into phosphatidic acid (PA or 1,2-diacyl-sn-glycerol 3-phosphate) by esterifying an acyl-group to the sn-2 position of the glycerol backbone. PA is then transferred to the inner mitochondrial membrane to continue cardiolipin synthesis. Fourth, magnesium-dependent phosphatidate cytidylyltransferase catalyzes the conversion of PA into CDP-diacylglycerol. Fifth, CDP-diacylglycerol--glycerol-3-phosphate 3-phosphatidyltransferase synthesizes phosphatidylglycerophosphate (PGP). Sixth, phosphatidylglycerophosphatase and protein-tyrosine phosphatase dephosphorylates PGP to form phosphatidylglycerol (PG). Last, cardiolipin synthase catalyzes the synthesis of cardiolipin by transferring a phosphatidyl group from a second CDP-diacylglycerol to PG. It requires a divalent metal cation cofactor. Newly synthesized cardiolipins undergo remodeling, a process carried out by the enzyme tafazzin. A mutated tafazzin gene disrupts this post-synthetic remodeling and causes Barth syndrome (BTHS), an X-linked human disease (PMID: 16973164). BTHS patients seem to lack acyl specificity and consequently, many potential cardiolipin species can exist (PMID: 16226238).

Proteins
Phosphatidate cytidylyltransferase 2 (CDS2, O95674); Cardiolipin synthase (CRLS1, Q9UJA2); CDP-diacylglycerol--glycerol-3-phosphate 3-phosphatidyltransferase, mitochondrial (PGS1, Q32NB8); Glycerol-3-phosphate acyltransferase 1, mitochondrial (GPAM, Q9HCL2); Glycerol-3-phosphate dehydrogenase [NAD(+)], cytoplasmic (GPD1, P21695); Phosphatidylglycerophosphatase and protein-tyrosine phosphatase 1 (PTPMT1, Q8WUK0); 1-acyl-sn-glycerol-3-phosphate acyltransferase epsilon (AGPAT5, Q9NUQ2)

Metabolites
Anteisopentacosanoyl-CoA; CDP-DG(a-17:0/a-17:0); CDP-DG(i-12:0/a-25:0); CL(i-12:0/a-25:0/a-17:0/a-17:0); Coenzyme A; Cytidine monophosphate; Cytidine triphosphate; Dihydroxyacetone phosphate; Glycerol 3-phosphate; Hydrogen Ion; Isododecanoyl-CoA; LPA(i-12:0/0:0); NAD; NADH; PA(i-12:0/a-25:0); PG(i-12:0/a-25:0); PGP(i-12:0/a-25:0); Phosphate; Pyrophosphate; Water

Steps
1. NADH + Dihydroxyacetone phosphate + Hydrogen Ion => NAD + Glycerol 3-phosphate; catalyst: Glycerol-3-phosphate dehydrogenase [NAD(+)], cytoplasmic (GPD1)
2. Isododecanoyl-CoA + Glycerol 3-phosphate => Coenzyme A + LPA(i-12:0/0:0); catalyst: Glycerol-3-phosphate acyltransferase 1, mitochondrial (GPAM)
3. LPA(i-12:0/0:0) + Anteisopentacosanoyl-CoA => Coenzyme A + PA(i-12:0/a-25:0); catalyst: 1-acyl-sn-glycerol-3-phosphate acyltransferase epsilon (AGPAT5)
4. PA(i-12:0/a-25:0) + Cytidine triphosphate => CDP-DG(i-12:0/a-25:0) + Pyrophosphate; catalyst: Phosphatidate cytidylyltransferase 2 (CDS2); EC 2.7.7.41
5. CDP-DG(i-12:0/a-25:0) + Glycerol 3-phosphate => Cytidine monophosphate + PGP(i-12:0/a-25:0); catalyst: CDP-diacylglycerol--glycerol-3-phosphate 3-phosphatidyltransferase, mitochondrial (PGS1); EC 2.7.8.5
6. Water + PGP(i-12:0/a-25:0) => PG(i-12:0/a-25:0) + Phosphate; catalyst: Phosphatidylglycerophosphatase and protein-tyrosine phosphatase 1 (PTPMT1)
7. PG(i-12:0/a-25:0) + CDP-DG(a-17:0/a-17:0) => Cytidine monophosphate + CL(i-12:0/a-25:0/a-17:0/a-17:0); catalyst: Cardiolipin synthase (CRLS1)

Linked pathways
Glycolysis via Dihydroxyacetone phosphate

References
PMID 16678169, PMID 21173190, PMID 22409430, PMID 18238778, PMID 16460752, PMID 24549054, PMID 7772607, PMID 14702039, PMID 17974005